Pathway: Carbon metabolism - Alcaligenes aquatilis
KEGG pathway aaqu01200
Organism: Alcaligenes aquatilis (Prokaryotes > Bacteria > Betaproteobacteria > Alcaligenes)
Derived from the reference map by orthology, which does not show that the pathway is active here.
Only part of this genome's gene assignments is listed here.
Class: Pathway map

[Citrate cycle (TCA cycle, Krebs cycle) (module M00009, complete in this genome)]
1. Acetyl-CoA + Oxaloacetate <=> Citrate. Citrate + CoA <=> Acetyl-CoA + H2O + Oxaloacetate (R00351, EC 2.3.3.1, 2.3.3.5). Catalysed by citrate synthase: gltA (D3M96_06480); 2-methylcitrate synthase: D3M96_06420.
2. Citrate => Isocitrate. Citrate <=> cis-Aconitate + H2O (R01325, EC 4.2.1.3). Catalysed by aconitate hydratase: acnA (D3M96_08240), acnA (D3M96_18610); aconitate hydratase 2 / 2-methylisocitrate dehydratase: acnB (D3M96_06405). Then: Isocitrate <=> cis-Aconitate + H2O (R01900, EC 4.2.1.3). Catalysed by aconitate hydratase: acnA; aconitate hydratase 2 / 2-methylisocitrate dehydratase: acnB. Alternatively: Citrate <=> Isocitrate (R01324, EC 4.2.1.3). Catalysed by aconitate hydratase: acnA; aconitate hydratase 2 / 2-methylisocitrate dehydratase: acnB.
3. Isocitrate => 2-Oxoglutarate. Isocitrate + NADP+ <=> Oxalosuccinate + NADPH + H+ (R01899, EC 1.1.1.42). Catalysed by isocitrate dehydrogenase: D3M96_14560. Then: Oxalosuccinate <=> 2-Oxoglutarate + CO2 (R00268, EC 1.1.1.42). Catalysed by isocitrate dehydrogenase: D3M96_14560. Alternatively: Isocitrate + NADP+ <=> 2-Oxoglutarate + CO2 + NADPH + H+ (R00267, EC 1.1.1.42). Catalysed by isocitrate dehydrogenase: D3M96_14560.
4. 2-Oxoglutarate + Enzyme N6-(lipoyl)lysine => [Dihydrolipoyllysine-residue succinyltransferase] S-succinyldihydrolipoyllysine. 2-Oxoglutarate + Thiamin diphosphate <=> 3-Carboxy-1-hydroxypropyl-ThPP + CO2 (R00621, EC 1.2.4.2). Catalysed by 2-oxoglutarate dehydrogenase E1 component: D3M96_06500. Then: 3-Carboxy-1-hydroxypropyl-ThPP + Enzyme N6-(lipoyl)lysine <=> [Dihydrolipoyllysine-residue succinyltransferase] S-succinyldihydrolipoyllysine + Thiamin diphosphate (R03316, EC 1.2.4.2). Catalysed by 2-oxoglutarate dehydrogenase E1 component: D3M96_06500. Alternatively: 2-Oxoglutarate + Enzyme N6-(lipoyl)lysine <=> [Dihydrolipoyllysine-residue succinyltransferase] S-succinyldihydrolipoyllysine + CO2 (R01700, EC 1.2.4.2). Catalysed by 2-oxoglutarate dehydrogenase E1 component: D3M96_06500.
5. [Dihydrolipoyllysine-residue succinyltransferase] S-succinyldihydrolipoyllysine => Succinyl-CoA + Enzyme N6-(dihydrolipoyl)lysine. Succinyl-CoA + Enzyme N6-(dihydrolipoyl)lysine <=> CoA + [Dihydrolipoyllysine-residue succinyltransferase] S-succinyldihydrolipoyllysine (R02570, EC 2.3.1.61). Catalysed by 2-oxoglutarate dehydrogenase E2 component (dihydrolipoamide succinyltransferase): D3M96_06505.
6. Enzyme N6-(dihydrolipoyl)lysine => Enzyme N6-(lipoyl)lysine. Enzyme N6-(dihydrolipoyl)lysine + NAD+ <=> Enzyme N6-(lipoyl)lysine + NADH + H+ (R07618, EC 1.8.1.4). Catalysed by dihydrolipoyl dehydrogenase: lpdA (D3M96_06510), lpdA (D3M96_11140), D3M96_11195.
7. Succinyl-CoA <=> Succinate. ATP + Succinate + CoA <=> ADP + Orthophosphate + Succinyl-CoA (R00405, EC 6.2.1.5). Catalysed by succinyl-CoA synthetase alpha subunit: D3M96_11800; succinyl-CoA synthetase beta subunit: D3M96_11805. Alternatively: Succinyl-CoA + Acetate <=> Acetyl-CoA + Succinate (R10343, EC 2.8.3.18). Catalysed by succinyl-CoA:acetate CoA-transferase: D3M96_15620.
8. Succinate <=> Fumarate. Quinone + Succinate <=> Hydroquinone + Fumarate (R02164, EC 1.3.5.1). Catalysed by succinate dehydrogenase flavoprotein subunit: D3M96_06465; succinate dehydrogenase iron-sulfur subunit: D3M96_06470; succinate dehydrogenase cytochrome b subunit: sdhC (D3M96_06455); succinate dehydrogenase membrane anchor subunit: sdhD (D3M96_06460).
9. Fumarate <=> (S)-Malate. (S)-Malate <=> Fumarate + H2O (R01082, EC 4.2.1.2). Catalysed by fumarate hydratase, class I: D3M96_04905; fumarate hydratase, class II: fumC (D3M96_10680).
10. (S)-Malate <=> Oxaloacetate. (S)-Malate + NAD+ <=> Oxaloacetate + NADH + H+ (R00342, EC 1.1.1.37). Catalysed by malate dehydrogenase: D3M96_06445.

[Glycolysis, core module involving three-carbon compounds (module M00002, complete in this genome)]
1. Glycerone phosphate <=> D-Glyceraldehyde 3-phosphate. D-Glyceraldehyde 3-phosphate <=> Glycerone phosphate (R01015, EC 5.3.1.1). Catalysed by triosephosphate isomerase (TIM): D3M96_14085.
2. D-Glyceraldehyde 3-phosphate <=> 3-Phospho-D-glyceroyl phosphate. D-Glyceraldehyde 3-phosphate + Orthophosphate + NAD+ <=> 3-Phospho-D-glyceroyl phosphate + NADH + H+ (R01061, EC 1.2.1.12). Catalysed by glyceraldehyde 3-phosphate dehydrogenase (phosphorylating): gap (D3M96_04435).
3. 3-Phospho-D-glyceroyl phosphate <=> 3-Phospho-D-glycerate. ATP + 3-Phospho-D-glycerate <=> ADP + 3-Phospho-D-glyceroyl phosphate (R01512, EC 2.7.2.3). Catalysed by phosphoglycerate kinase: D3M96_04440.
4. 3-Phospho-D-glycerate <=> 2-Phospho-D-glycerate. 2-Phospho-D-glycerate <=> 3-Phospho-D-glycerate (R01518, EC 5.4.2.11). Catalysed by 2,3-bisphosphoglycerate-dependent phosphoglycerate mutase: D3M96_17555; 2,3-bisphosphoglycerate-dependent phosphoglycerate mutase: D3M96_05215.
5. 2-Phospho-D-glycerate <=> Phosphoenolpyruvate. 2-Phospho-D-glycerate <=> Phosphoenolpyruvate + H2O (R00658, EC 4.2.1.11). Catalysed by enolase 1/2/3: D3M96_13520.
6. Phosphoenolpyruvate => Pyruvate. ATP + Pyruvate <=> ADP + Phosphoenolpyruvate (R00200, EC 2.7.1.40). Catalysed by pyruvate kinase: pyk (D3M96_03655).

[Pentose phosphate pathway, non-oxidative phase, fructose-6P => ribose-5P (module M00007, complete in this genome)]
1. D-Fructose 6-phosphate + D-Glyceraldehyde 3-phosphate <=> D-Erythrose 4-phosphate + D-Xylulose 5-phosphate (R01067, EC 2.2.1.1). Catalysed by transketolase: tkt (D3M96_04430).
2. D-Erythrose 4-phosphate + D-Fructose 6-phosphate <=> Sedoheptulose 7-phosphate + D-Glyceraldehyde 3-phosphate. Sedoheptulose 7-phosphate + D-Glyceraldehyde 3-phosphate <=> D-Erythrose 4-phosphate + D-Fructose 6-phosphate (R08575, EC 2.2.1.2). Catalysed by transaldolase: tal (D3M96_05190).
3. Sedoheptulose 7-phosphate + D-Glyceraldehyde 3-phosphate <=> D-Ribose 5-phosphate + D-Xylulose 5-phosphate (R01641, EC 2.2.1.1). Catalysed by transketolase: tkt.
4. D-Xylulose 5-phosphate <=> D-Ribulose 5-phosphate. D-Ribulose 5-phosphate <=> D-Xylulose 5-phosphate (R01529, EC 5.1.3.1). Catalysed by ribulose-phosphate 3-epimerase: D3M96_01235.
5. D-Ribulose 5-phosphate <=> D-Ribose 5-phosphate. D-Ribose 5-phosphate <=> D-Ribulose 5-phosphate (R01056, EC 5.3.1.6). Catalysed by ribose 5-phosphate isomerase A: rpiA (D3M96_06885).

[Glyoxylate cycle (module M00012, complete in this genome)]
1. Acetyl-CoA + Oxaloacetate <=> Citrate. Reaction R00351 (gltA, D3M96_06420), as in step 1 of module M00009.
2. Citrate => cis-Aconitate. Reaction R01325 (acnA, acnB), as in step 2 of module M00009.
3. cis-Aconitate => Isocitrate. Reaction R01900 (acnA, acnB), as in step 2 of module M00009.
4. Isocitrate => Glyoxylate. Isocitrate <=> Succinate + Glyoxylate (R00479, EC 4.1.3.1). Catalysed by isocitrate/methylisocitrate lyase: D3M96_12630.
5. Acetyl-CoA + Glyoxylate <=> (S)-Malate. (S)-Malate + CoA <=> Acetyl-CoA + H2O + Glyoxylate (R00472, EC 2.3.3.9). Catalysed by malate synthase: D3M96_00475.
6. (S)-Malate <=> Oxaloacetate. Reaction R00342 (D3M96_06445), as in step 10 of module M00009.

[Serine biosynthesis, glycerate-3P => serine (module M00020, complete in this genome)]
1. 3-Phospho-D-glycerate => 3-Phosphonooxypyruvate. 3-Phospho-D-glycerate + NAD+ <=> 3-Phosphonooxypyruvate + NADH + H+ (R01513, EC 1.1.1.95). Catalysed by D-3-phosphoglycerate dehydrogenase / 2-oxoglutarate reductase: D3M96_04020.
2. 3-Phosphonooxypyruvate => O-Phospho-L-serine. O-Phospho-L-serine + 2-Oxoglutarate <=> 3-Phosphonooxypyruvate + L-Glutamate (R04173, EC 2.6.1.52). Catalysed by phosphoserine aminotransferase: D3M96_12840, D3M96_14940.
3. O-Phospho-L-serine => L-Serine. O-Phospho-L-serine + H2O <=> L-Serine + Orthophosphate (R00582, EC 3.1.3.3). Catalysed by phosphoserine phosphatase: serB (D3M96_13980).

[Phosphate acetyltransferase-acetate kinase pathway, acetyl-CoA => acetate (module M00579, complete in this genome)]
1. Acetyl-CoA <=> Acetyl phosphate. Acetyl-CoA + Orthophosphate <=> CoA + Acetyl phosphate (R00230, EC 2.3.1.8). Catalysed by phosphate acetyltransferase: pta (D3M96_11530), D3M96_15715.
2. Acetyl phosphate <=> Acetate. ATP + Acetate <=> ADP + Acetyl phosphate (R00315, EC 2.7.2.1). Catalysed by acetate kinase: D3M96_15710.

[Reductive pentose phosphate cycle (Calvin cycle) (module M00165, partly present)]
1. CO2 + D-Ribulose 1,5-bisphosphate => 3-Phospho-D-glycerate. Reaction R00024.
2. 3-Phospho-D-glycerate <=> 3-Phospho-D-glyceroyl phosphate. Reaction R01512 (D3M96_04440), as in step 3 of module M00002.
3. 3-Phospho-D-glyceroyl phosphate <=> D-Glyceraldehyde 3-phosphate. Reaction R01061 (gap), as in step 2 of module M00002.
4. D-Glyceraldehyde 3-phosphate <=> Glycerone phosphate. Reaction R01015 (D3M96_14085), as in step 1 of module M00002.
5. D-Glyceraldehyde 3-phosphate + Glycerone phosphate <=> D-Fructose 1,6-bisphosphate. D-Fructose 1,6-bisphosphate <=> Glycerone phosphate + D-Glyceraldehyde 3-phosphate (R01068, EC 4.1.2.13). Catalysed by fructose-bisphosphate aldolase, class II: D3M96_04470.
6. D-Fructose 1,6-bisphosphate => D-Fructose 6-phosphate. D-Fructose 1,6-bisphosphate + H2O <=> D-Fructose 6-phosphate + Orthophosphate (R00762, EC 3.1.3.11). Catalysed by fructose-1,6-bisphosphatase I: D3M96_13305.
7. D-Fructose 6-phosphate + D-Glyceraldehyde 3-phosphate <=> D-Erythrose 4-phosphate + D-Xylulose 5-phosphate. Reaction R01067 (tkt), as in step 1 of module M00007.
8. D-Erythrose 4-phosphate + Glycerone phosphate => Sedoheptulose 1,7-bisphosphate. Sedoheptulose 1,7-bisphosphate <=> Glycerone phosphate + D-Erythrose 4-phosphate (R01829, EC 4.1.2.13). Catalysed by fructose-bisphosphate aldolase, class II: D3M96_04470.
9. From the product of step 7: D-Erythrose 4-phosphate + D-Fructose 6-phosphate <=> Sedoheptulose 7-phosphate + D-Glyceraldehyde 3-phosphate. Reaction R08575 (tal), as in step 2 of module M00007.
10. From the product of step 8: Sedoheptulose 1,7-bisphosphate => Sedoheptulose 7-phosphate. Reaction R01845.
11. Sedoheptulose 7-phosphate + D-Glyceraldehyde 3-phosphate <=> D-Ribose 5-phosphate + D-Xylulose 5-phosphate. Reaction R01641 (tkt), as in step 3 of module M00007.
12. D-Ribose 5-phosphate <=> D-Ribulose 5-phosphate. Reaction R01056 (rpiA), as in step 5 of module M00007.
13. From the product of step 11: D-Xylulose 5-phosphate <=> D-Ribulose 5-phosphate. Reaction R01529 (D3M96_01235), as in step 4 of module M00007.
14. D-Ribulose 5-phosphate => D-Ribulose 1,5-bisphosphate. Reaction R01523.

[Formaldehyde assimilation, serine pathway (module M00346, partly present)]
1. Glycine => L-Serine. 5,10-Methylenetetrahydrofolate + Glycine + H2O <=> Tetrahydrofolate + L-Serine (R00945, EC 2.1.2.1). Catalysed by glycine hydroxymethyltransferase: D3M96_14935, D3M96_14950, D3M96_16605.
2. L-Serine => Hydroxypyruvate. Reaction R00588.
3. Hydroxypyruvate => D-Glycerate. D-Glycerate + NAD+ <=> Hydroxypyruvate + NADH + H+ (R01388, EC 1.1.1.29). Catalysed by glycerate dehydrogenase: D3M96_10665.
4. D-Glycerate => 2-Phospho-D-glycerate. D-Glycerate + ATP <=> 2-Phospho-D-glycerate + ADP (R08572, EC 2.7.1.165). Catalysed by glycerate 2-kinase: D3M96_03665.
5. 2-Phospho-D-glycerate <=> Phosphoenolpyruvate. Reaction R00658 (D3M96_13520), as in step 5 of module M00002.
6. Phosphoenolpyruvate => Oxaloacetate. Orthophosphate + Oxaloacetate <=> H2O + Phosphoenolpyruvate + CO2 (R00345, EC 4.1.1.31). Catalysed by phosphoenolpyruvate carboxylase: D3M96_01950.
7. Oxaloacetate <=> (S)-Malate. Reaction R00342 (D3M96_06445), as in step 10 of module M00009.
8. (S)-Malate => L-Malyl-CoA. Reaction R01256.
9. L-Malyl-CoA <=> Glyoxylate. Reaction R00473.
10. Glyoxylate => Glycine. Reaction R00588.

[Methylcitrate cycle (module M00982, partly present)]
1. Oxaloacetate + Propanoyl-CoA <=> 2-Methylcitrate. 2-Methylcitrate + CoA <=> Propanoyl-CoA + Oxaloacetate + H2O (R00931, EC 2.3.3.5). Catalysed by 2-methylcitrate synthase: D3M96_06420.
2. 2-Methylcitrate => 2-Methyl-trans-aconitate. Reaction R11263.
3. 2-Methyl-trans-aconitate <=> (Z)-But-2-ene-1,2,3-tricarboxylate (R11264, EC 5.3.3.-). Catalysed by 2-methylaconitate isomerase: D3M96_08250.
4. (Z)-But-2-ene-1,2,3-tricarboxylate <=> (2S,3R)-3-Hydroxybutane-1,2,3-tricarboxylate. (2S,3R)-3-Hydroxybutane-1,2,3-tricarboxylate <=> (Z)-But-2-ene-1,2,3-tricarboxylate + H2O (R04425, EC 4.2.1.99). Catalysed by aconitate hydratase 2 / 2-methylisocitrate dehydratase: acnB; aconitate hydratase A / 2-methylisocitrate dehydratase: acnA.
5. (2S,3R)-3-Hydroxybutane-1,2,3-tricarboxylate <=> Succinate. (2S,3R)-3-Hydroxybutane-1,2,3-tricarboxylate <=> Pyruvate + Succinate (R00409, EC 4.1.3.30). Catalysed by isocitrate/methylisocitrate lyase: D3M96_12630; methylisocitrate lyase: D3M96_06425.
6. Succinate <=> Fumarate. Reaction R02164 (D3M96_06465, D3M96_06470, sdhC, sdhD), as in step 8 of module M00009.
7. Fumarate <=> (S)-Malate. Reaction R01082 (D3M96_04905, fumC), as in step 9 of module M00009.
8. (S)-Malate <=> Oxaloacetate. Reaction R00342 (D3M96_06445), as in step 10 of module M00009.

[Further reactions]
- Acetyl-CoA => Malonyl-CoA. ATP + Acetyl-CoA + HCO3- <=> ADP + Orthophosphate + Malonyl-CoA (R00742, EC 6.4.1.2). Catalysed by acetyl-CoA carboxylase, biotin carboxylase subunit: accC (D3M96_16775); acetyl-CoA carboxylase carboxyl transferase subunit alpha: D3M96_06175; acetyl-CoA carboxylase carboxyl transferase subunit beta: D3M96_13825; acetyl-CoA carboxylase biotin carboxyl carrier protein: D3M96_16780.
- 3-Hydroxypropionyl-CoA => Propenoyl-CoA. 3-Hydroxypropionyl-CoA <=> Propenoyl-CoA + H2O (R03045, EC 4.2.1.17). Catalysed by 3-hydroxyacyl-CoA dehydrogenase / enoyl-CoA hydratase / 3-hydroxybutyryl-CoA epimerase: D3M96_19410.
- Crotonoyl-CoA <=> (S)-3-Hydroxybutanoyl-CoA. (S)-3-Hydroxybutanoyl-CoA <=> Crotonoyl-CoA + H2O (R03026, EC 4.2.1.150, 4.2.1.17). Catalysed by short-chain-enoyl-CoA hydratase: D3M96_00130; 3-hydroxyacyl-CoA dehydrogenase / enoyl-CoA hydratase / 3-hydroxybutyryl-CoA epimerase: D3M96_19410.
- (S)-3-Hydroxybutanoyl-CoA <=> Acetoacetyl-CoA. (S)-3-Hydroxybutanoyl-CoA + NAD+ <=> Acetoacetyl-CoA + NADH + H+ (R01975, EC 1.1.1.35). Catalysed by 3-hydroxyacyl-CoA dehydrogenase / enoyl-CoA hydratase / 3-hydroxybutyryl-CoA epimerase: D3M96_19410; 3-hydroxyacyl-CoA dehydrogenase: D3M96_18330.
- Acetoacetyl-CoA <=> Acetyl-CoA. 2 Acetyl-CoA <=> CoA + Acetoacetyl-CoA (R00238, EC 2.3.1.9). Catalysed by acetyl-CoA C-acetyltransferase: D3M96_00570, D3M96_11250, D3M96_11255, D3M96_14880, D3M96_19405.
- Pyruvate => Phosphoenolpyruvate. ATP + Pyruvate + H2O <=> AMP + Phosphoenolpyruvate + Orthophosphate (R00199, EC 2.7.9.2). Catalysed by pyruvate, water dikinase: D3M96_11000.
- Acetoacetyl-CoA <=> (R)-3-Hydroxybutanoyl-CoA. (R)-3-Hydroxybutanoyl-CoA + NADP+ <=> Acetoacetyl-CoA + NADPH + H+ (R01977, EC 1.1.1.36). Catalysed by acetoacetyl-CoA reductase: phbB (D3M96_06600), phbB (D3M96_14885).
- alpha-D-Glucose 6-phosphate <=> D-Fructose 6-phosphate (R13199, EC 5.3.1.9). Catalysed by glucose-6-phosphate isomerase: D3M96_18160.
- Hydrogen peroxide => Oxygen. 2 Hydrogen peroxide <=> Oxygen + 2 H2O (R00009, EC 1.11.1.6). Catalysed by catalase: D3M96_12900, D3M96_19795.
- Glycine => Ammonia. Glycine + Tetrahydrofolate + NAD+ <=> 5,10-Methylenetetrahydrofolate + Ammonia + CO2 + NADH + H+ (R01221, EC 1.4.1.27). Catalysed by dihydrolipoyl dehydrogenase: lpdA, D3M96_11195; glycine cleavage system H protein: gcvH (D3M96_03605).
- Acetate => Acetyl-CoA. ATP + Acetate + CoA <=> AMP + Diphosphate + Acetyl-CoA (R00235, EC 6.2.1.1). Catalysed by acetyl-CoA synthetase: D3M96_05300, acs (D3M96_13590).
- 10-Formyltetrahydrofolate => 5,10-Methenyltetrahydrofolate. 5,10-Methenyltetrahydrofolate + H2O <=> 10-Formyltetrahydrofolate + H+ (R01655, EC 3.5.4.9). Catalysed by methylenetetrahydrofolate dehydrogenase (NADP+) / methenyltetrahydrofolate cyclohydrolase: folD (D3M96_11165).
- 5,10-Methenyltetrahydrofolate => 5,10-Methylenetetrahydrofolate. 5,10-Methylenetetrahydrofolate + NADP+ <=> 5,10-Methenyltetrahydrofolate + NADPH (R01220, EC 1.5.1.5). Catalysed by methylenetetrahydrofolate dehydrogenase (NADP+) / methenyltetrahydrofolate cyclohydrolase: folD.
- 5,10-Methylenetetrahydrofolate => 5-Methyltetrahydrofolate. 5-Methyltetrahydrofolate + NAD+ <=> 5,10-Methylenetetrahydrofolate + NADH + H+ (R07168, EC 1.5.1.54). Catalysed by methylenetetrahydrofolate reductase (NADH): metF (D3M96_01910).
- 3-Oxopropanoate => Acetyl-CoA. 3-Oxopropanoate + CoA + NAD+ <=> Acetyl-CoA + CO2 + NADH + H+ (R00705, EC 1.2.1.18, 1.2.1.27). Catalysed by malonate-semialdehyde dehydrogenase (acetylating) / methylmalonate-semialdehyde dehydrogenase: mmsA (D3M96_11880), mmsA (D3M96_13615).
- 3-Oxopropanoate => Acetyl-CoA. 3-Oxopropanoate + CoA + NADP+ <=> Acetyl-CoA + CO2 + NADPH + H+ (R00706, EC 1.2.1.18). Catalysed by malonate-semialdehyde dehydrogenase (acetylating) / methylmalonate-semialdehyde dehydrogenase: mmsA.
- (S)-Malate <=> Pyruvate + CO2. (S)-Malate + NADP+ <=> Pyruvate + CO2 + NADPH + H+ (R00216, EC 1.1.1.40). Catalysed by malate dehydrogenase (oxaloacetate-decarboxylating)(NADP+): D3M96_04410, D3M96_05015, D3M96_06495.
- Dihydrolipoylprotein => Lipoylprotein. Dihydrolipoylprotein + NAD+ <=> Lipoylprotein + NADH + H+ (R03815, EC 1.8.1.4). Catalysed by dihydrolipoyl dehydrogenase: lpdA, D3M96_11195.
- L-Serine => O-Acetyl-L-serine. L-Serine + Acetyl-CoA <=> O-Acetyl-L-serine + CoA (R00586, EC 2.3.1.30). Catalysed by serine O-acetyltransferase: D3M96_13680.
- D-Ribose 5-phosphate <=> 5-Phospho-alpha-D-ribose 1-diphosphate. ATP + D-Ribose 5-phosphate <=> AMP + 5-Phospho-alpha-D-ribose 1-diphosphate (R01049, EC 2.7.6.1). Catalysed by ribose-phosphate pyrophosphokinase: D3M96_03825.
- 2-Oxoglutarate <=> L-Glutamate. L-Glutamate + NADP+ + H2O <=> 2-Oxoglutarate + Ammonia + NADPH + H+ (R00248, EC 1.4.1.3). Catalysed by glutamate dehydrogenase (NAD(P)+): D3M96_00930.
- Pyruvate => Acetyl-CoA. Pyruvate + CoA + NAD+ <=> Acetyl-CoA + CO2 + NADH + H+ (R00209, EC 1.2.1.104). Catalysed by pyruvate dehydrogenase E1 component: aceE (D3M96_11150); dihydrolipoyl dehydrogenase: lpdA, D3M96_11195; pyruvate dehydrogenase E2 component (dihydrolipoyllysine-residue acetyltransferase): aceF (D3M96_11145).
- (S)-3-Hydroxybutanoyl-CoA <=> Acetoacetyl-CoA. (S)-3-Hydroxybutanoyl-CoA + NADP+ <=> Acetoacetyl-CoA + NADPH + H+ (R01976, EC 1.1.1.157). Catalysed by 3-hydroxybutyryl-CoA dehydrogenase: D3M96_01370, D3M96_01650.
- 2-Oxoglutarate => Succinyl-CoA. 2-Oxoglutarate + CoA + NAD+ <=> Succinyl-CoA + CO2 + NADH + H+ (R08549, EC 1.2.1.105). Catalysed by 2-oxoglutarate dehydrogenase E1 component: D3M96_06500; dihydrolipoyl dehydrogenase: lpdA, D3M96_11195; 2-oxoglutarate dehydrogenase E2 component (dihydrolipoamide succinyltransferase): D3M96_06505.
- alpha-D-Glucose 6-phosphate <=> beta-D-Fructose 6-phosphate (R02740, EC 5.3.1.9). Catalysed by glucose-6-phosphate isomerase: D3M96_18160.
- L-Serine => Ammonia + Pyruvate. L-Serine <=> Pyruvate + Ammonia (R00220, EC 4.3.1.17, 4.3.1.19). Catalysed by threonine dehydratase: ilvA (D3M96_17390), D3M96_19765; L-serine/L-threonine ammonia-lyase: D3M96_19705.
- Formate => CO2. Formate + NAD+ <=> H+ + CO2 + NADH (R00519, EC 1.17.1.9). Catalysed by formate dehydrogenase major subunit: D3M96_04075, D3M96_18045, fdnG (D3M96_18050); formate dehydrogenase iron-sulfur subunit: D3M96_04080, fdxH (D3M96_18055); formate dehydrogenase subunit delta: D3M96_04065; formate dehydrogenase subunit gamma: D3M96_04085, D3M96_18060.
- Formaldehyde => Formate. S-Formylglutathione + H2O <=> Formate + Glutathione (R00527, EC 3.1.2.12). Catalysed by S-formylglutathione hydrolase: fghA (D3M96_18885).
- Formaldehyde => Formate. S-(Hydroxymethyl)glutathione + NAD+ <=> S-Formylglutathione + NADH + H+ (R06983, EC 1.1.1.284). Catalysed by S-(hydroxymethyl)glutathione dehydrogenase / alcohol dehydrogenase: D3M96_18890.
- Formamide => Formate + Ammonia. Formamide + H2O <=> Formate + Ammonia (R00524, EC 3.5.1.49). Catalysed by formamidase: D3M96_10445.

[Modules complete in this genome]
- Serine biosynthesis, glycerate-3P => serine (M00020)
- Citrate cycle, first carbon oxidation, oxaloacetate => 2-oxoglutarate (M00010)
- Citrate cycle, second carbon oxidation, 2-oxoglutarate => oxaloacetate (M00011)
- Glyoxylate cycle (M00012)
- Glycolysis, core module involving three-carbon compounds (M00002)
- PRPP biosynthesis, ribose-5P => PRPP (M00005)
- Pentose phosphate pathway, non-oxidative phase, fructose-6P => ribose-5P (M00007)
- Citrate cycle (TCA cycle, Krebs cycle) (M00009)
- Phosphate acetyltransferase-acetate kinase pathway, acetyl-CoA => acetate (M00579)
- CAM (Crassulacean acid metabolism), dark (M00168)
- Pyruvate oxidation, pyruvate => acetyl-CoA (M00307)
